One subsystem of 1630135.4 (emmamglass/ProbioticsAndWomensHealth), a genome-scale metabolic model of Dermabacter vaginalis: 4 reactions and 4 genes.
The model file names no subsystems; reactions are grouped by the subsystem or pathway that their identifiers have in BiGG, VMH, KEGG or MetaCyc, so a group may be only a fragment of its pathway.
Gene identifiers with a prefix, such as dva:DAD186_05040, appear to be sequence matches in KEGG and can belong to other species.

reaction | equation | compartment | EC | gene rule | PMID
cis-3-Chloro-2-propene-1-ol:NAD+ oxidoreductase | cis-3-Chloro-2-propene-1-ol + NAD <-> cis-3-Chloroallyl aldehyde + NADH + H+ | cytosol | 1.1.1.1 | dva:DAD186_05040 or gmc:GY4MC1_3092 | -
rxn06890 | H2O + cis-3-Chloroallyl aldehyde -> cis-3-Chloroacrylic acid + 3 H+ | cytosol | 1.2.1.3 | cste:H3L98_00110 | -
Chloroacetaldehyde:NAD+ oxidoreductase | 2-Chloroethanal + H2O + NAD <-> Chloroacetic acid + NADH + 2 H+ | cytosol | 1.2.1.-, 1.2.1.3 | cste:H3L98_00110 | -
Reduced Ferredoxin:Acetylene Oxidoreductase (Atp-Hydrolysing) | Ethyne + H2O + ATP + H+ + Reducedferredoxin <-> Ethylene + ADP + Phosphate + Oxidizedferredoxin | cytosol | 1.18.6.1 | mana:MAMMFC1_00269 | -

Subsystem: Chloroalkane and chloroalkene degradation